Inorganic Ion Transport and Metabolism in Pleurocapsa sp PCC 7327
Subsystem of EMBL GEMs Pleurocapsa sp PCC 7327, a genome-scale metabolic model of Pleurocapsa sp PCC 7327. It holds 29 reactions and 28 genes.
The model file names no subsystems; reactions are grouped by the subsystem or pathway that their identifiers have in BiGG, VMH, KEGG or MetaCyc, so a group may be only a fragment of its pathway.

1. Calcium (Ca+2) transport out via proton antiport (periplasm)
   Calcium [cytosol] + H+ [periplasm] → H+ [cytosol] + Calcium [periplasm]
   Genes: WP_015144096.1

2. Calcium / sodium antiporter (1:1)
   Calcium [cytosol] + Sodium [periplasm] ⇌ Sodium [cytosol] + Calcium [periplasm]
   Genes: WP_015145209.1 or WP_041392192.1

3. Cadmium (+2) transport in via permease (no H+)
   Cadmium [periplasm] → Cadmium [cytosol]
   Genes: WP_015145768.1

4. Chloride transport out via proton antiport (2:1) (periplasm)
   H+ [cytosol] + 2 Chloride [periplasm] → 2 Chloride [cytosol] + H+ [periplasm]
   Genes: WP_015144579.1 or WP_015145865.1

5. Cuprous Oxidase (Cu+1), EC 1.16.3
   4 Cu+ + 4 H+ + O2 → 4 Cu2+ + 2 H2O  (periplasm)
   Genes: WP_015143002.1

6. Copper transport in via permease (no H+)
   Cu2+ [periplasm] → Cu2+ [cytosol]
   Genes: WP_015145768.1

7. Copper (Cu+2) ABC transporter (periplasm), EC 3.6.3.4
   ATP [cytosol] + Cu2+ [cytosol] + H2O [cytosol] → ADP [cytosol] + H+ [cytosol] + Phosphate [cytosol] + Cu2+ [periplasm]
   Genes: WP_015145191.1

8. Iron (II) transport via ABC system (periplasm)
   ATP [cytosol] + H2O [cytosol] + Fe2+ [periplasm] → ADP [cytosol] + Fe2+ [cytosol] + H+ [cytosol] + Phosphate [cytosol]
   Genes: WP_015144334.1 or WP_015145189.1

9. Iron (+2) transport in via permease (no H+)
   Fe2+ [periplasm] → Fe2+ [cytosol]
   Genes: WP_015145768.1

10. Fe-enterobactin transport via ABC system (periplasm), EC 3.6.3.34
   ATP [cytosol] + H2O [cytosol] + Fe-enterobactin [periplasm] → ADP [cytosol] + Fe-enterobactin [cytosol] + H+ [cytosol] + Phosphate [cytosol]

11. Fe-enterobactin reduction (Fe(III)-unloading)
   2 Fe-enterobactin + Reduced riboflavin → 2 Enterochelin + 2 Fe2+ + 2 H+ + Riboflavin  (cytosol)

12. Enterochelin transport (secretion periplasm)
   Enterochelin [periplasm] + H+ [periplasm] → H+ [cytosol] + Enterochelin [extracellular space]

13. Ferroxidase, EC 1.16.3.1
   4 Fe2+ + 4 H+ + O2 → 4 Fe3+ + 2 H2O  (periplasm)
   Genes: WP_015143002.1

14. Iron (III) transport via ABC system (periplasm to cytoplasm), EC 3.6.3.30
   ATP [cytosol] + H2O [cytosol] + Fe3+ [periplasm] → ADP [cytosol] + Fe3+ [cytosol] + H+ [cytosol] + Phosphate [cytosol]
   Genes: WP_015142127.1 and WP_015143184.1 and WP_015143504.1

15. Magnesium (Mg+2) ABC transporter (ubtake, periplasm), EC 3.6.3.2
   ATP [cytosol] + H2O [cytosol] + Magnesium [periplasm] → ADP [cytosol] + H+ [cytosol] + Magnesium [cytosol] + Phosphate [cytosol]
   Genes: WP_015142194.1 or WP_015145253.1 or WP_015145254.1 or WP_041393105.1

16. Manganese transport in via permease (no H+)
   Mn2+ [periplasm] → Mn2+ [cytosol]
   Genes: WP_015145768.1

17. Nitrious oxide transport (diffusion)
   Nitrous oxide [periplasm] ⇌ Nitrous oxide [cytosol]
   Genes: none (spontaneous)

18. Sodium transport out via proton antiport (cytoplasm to periplasm)
   Sodium [cytosol] + H+ [periplasm] → H+ [cytosol] + Sodium [periplasm]
   Genes: WP_015143162.1 or WP_015143332.1 or WP_015143996.1 or WP_015144252.1 or WP_015144345.1

19. Ammonia reversible transport (periplasm)
   Ammonium [periplasm] ⇌ Ammonium [cytosol]
   Genes: none (spontaneous)

20. NO transport (diffusion)
   Nitric oxide [periplasm] ⇌ Nitric oxide [cytosol]
   Genes: none (spontaneous)

21. O2 transport via diffusion (periplasm)
   O2 [periplasm] ⇌ O2 [cytosol]
   Genes: none (spontaneous)

22. Sulfate transport in via proton symport (periplasm to cytoplasm)
   H+ [periplasm] + Sulfate [periplasm] → H+ [cytosol] + Sulfate [cytosol]

23. Zinc transport in via permease (no H+)
   Zinc [periplasm] → Zinc [cytosol]
   Genes: WP_015145768.1

24. Cobalt (Co+2) ABC transporter (periplasm)
   ATP [cytosol] + Co2+ [cytosol] + H2O [cytosol] → ADP [cytosol] + H+ [cytosol] + Phosphate [cytosol] + Co2+ [periplasm]
   Genes: WP_015145191.1

25. Cobalt transport in via permease (no H+)
   Co2+ [periplasm] → Co2+ [cytosol]
   Genes: WP_015145768.1

26. Potassium transport in via proton symport (periplasm)
   H+ [periplasm] + Potassium [periplasm] → H+ [cytosol] + Potassium [cytosol]
   Genes: WP_015144468.1 or (WP_015141924.1 and WP_015141925.1 and WP_015142488.1)

27. Potassium transport out via proton antiport (periplasm)
   Potassium [cytosol] + H+ [periplasm] → H+ [cytosol] + Potassium [periplasm]
   Genes: WP_015145802.1 or WP_083888289.1

28. Nickle (Ni+2) transport out via proton antiport (periplasm)
   Nickel [cytosol] + H+ [periplasm] → H+ [cytosol] + Nickel [periplasm]

29. Nickel transport via ABC system (uptake, periplasm), EC 3.6.3.24
   ATP [cytosol] + H2O [cytosol] + Nickel [periplasm] → ADP [cytosol] + H+ [cytosol] + Nickel [cytosol] + Phosphate [cytosol]
   Genes: WP_015145253.1

Genes: WP_015144096.1, WP_015145209.1, WP_041392192.1, WP_015145768.1, WP_015144579.1, WP_015145865.1, WP_015145191.1, WP_015143002.1, WP_015144334.1, WP_015145189.1, WP_015142127.1, WP_015143184.1, WP_015143504.1, WP_015144468.1, WP_015141924.1, WP_015141925.1, WP_015142488.1, WP_015145802.1, WP_083888289.1, WP_015142194.1, WP_015145253.1, WP_015145254.1, WP_041393105.1, WP_015143162.1, WP_015143332.1, WP_015143996.1, WP_015144252.1, WP_015144345.1